Cardiolipin Biosynthesis CL(8:0/15:0/i-18:0/i-24:0) (SMP0231929)

Organism: Homo sapiens
Category: Metabolite Pathway / Metabolic

Reactions among these elements
1. Dihydroxyacetone phosphate + NADH => Glycerol 3-phosphate + NAD; enzyme: Glycerol-3-phosphate dehydrogenase [NAD(+)], cytoplasmic (GPD1)
2. Octanoyl-CoA + Glycerol 3-phosphate => Coenzyme A + LysoPA(8:0/0:0); enzyme: Glycerol-3-phosphate acyltransferase (GPAM)
3. LysoPA(8:0/0:0) + Pentadecanoyl-CoA => Coenzyme A + PA(8:0/15:0); enzyme: 1-Acyl-sn-glycerol-3-phosphate acyltransferase epsilon

Proteins
Glycerol-3-phosphate dehydrogenase [NAD(+)], cytoplasmic (GPD1, P21695); 1-Acyl-sn-glycerol-3-phosphate acyltransferase epsilon (AGPAT5, Q9NUQ2); Phosphatidate cytidylyltransferase 2 (CDS2, O95674); CDP-diacylglycerol--glycerol-3-phosphate 3-phosphatidyltransferase, mitochondrial (PGS1, Q32NB8); Phosphatidylglycerophosphatase and protein-tyrosine phosphatase 1 (PTPMT1, Q8WUK0); Cardiolipin synthase (CRLS1, Q9UJA2); Glycerol-3-phosphate acyltransferase

Genes in the diagram
GPAM

Metabolites
CDP-DG(i-18:0/i-24:0); Coenzyme A; Cytidine monophosphate; Cytidine triphosphate; Dihydroxyacetone phosphate; Glycerol 3-phosphate; Hydrogen Ion; LysoPA(8:0/0:0); NAD; NADH; Octanoyl-CoA; PA(8:0/15:0); Pentadecanoyl-CoA; PG(16:0/16:0); Phosphate; Pyrophosphate; Water

Summary
Cardiolipin (CL) is an important component of the inner mitochondrial membrane where it constitutes about 20% of the total lipid composition. It is essential for the optimal function of numerous enzymes that are involved in mitochondrial energy metabolism (Wikipedia). Cardiolipin biosynthesis occurs mainly in the mitochondria, but there also exists an alternative synthesis route for CDP-diacylglycerol that takes place in the endoplasmic reticulum. This second route may supplement this pathway. All membrane-localized enzymes are coloured dark green in the image. First, dihydroxyacetone phosphate (or glycerone phosphate) from glycolysis is used by the cytosolic enzyme glycerol-3-phosphate dehydrogenase [NAD(+)] to synthesize sn-glycerol 3-phosphate. Second, the mitochondrial outer membrane enzyme glycerol-3-phosphate acyltransferase esterifies an acyl-group to the sn-1 position of sn-glycerol 3-phosphate to form 1-acyl-sn-glycerol 3-phosphate (lysophosphatidic acid or LPA). Third, the enzyme 1-acyl-sn-glycerol-3-phosphate acyltransferase converts LPA into phosphatidic acid (PA or 1,2-diacyl-sn-glycerol 3-phosphate) by esterifying an acyl-group to the sn-2 position of the glycerol backbone. PA is then transferred to the inner mitochondrial membrane to continue cardiolipin synthesis. Fourth, magnesium-dependent phosphatidate cytidylyltransferase catalyzes the conversion of PA into CDP-diacylglycerol. Fifth, CDP-diacylglycerol--glycerol-3-phosphate 3-phosphatidyltransferase synthesizes phosphatidylglycerophosphate (PGP). Sixth, phosphatidylglycerophosphatase and protein-tyrosine phosphatase dephosphorylates PGP to form phosphatidylglycerol (PG). Last, cardiolipin synthase catalyzes the synthesis of cardiolipin by transferring a phosphatidyl group from a second CDP-diacylglycerol to PG. It requires a divalent metal cation cofactor.

References
PMID 24549054, PMID 7772607, PMID 14702039, PMID 17974005, PMID 15164054, PMID 10997877